Atrazine degradation in Nostoc sp. PCC 7107
Subsystem of Path2Models BMID000000142773, a genome-scale metabolic model of Nostoc sp. PCC 7107. It holds 1 reaction and 3 genes.
The model assigns no subsystems; reactions are grouped by the KEGG pathway of their KEGG reaction, so a group may be only a fragment of its pathway. Arrows are two-way because the pipeline did not curate directions.

reaction | equation | compartment | EC | gene rule | PMID
Urea amidohydrolase | 2 H(+) + urea + H2O <=> CO(2) + 2 NH4(+) | intracellular | 3.5.1.5 | Nos7107_1686 or Nos7107_1687 or Nos7107_1690 | -

Genes: Nos7107_1686, Nos7107_1687, Nos7107_1690